Transport in an organism or community that the file does not name (part 18 of 102)
Subsystem of modelKMX_Amylase (edkerk/pcSecYeastSpecies), a genome-scale metabolic model of an organism or community that the file does not name. It holds 21476 reactions and 269 genes.
The model file names no subsystems; reactions are grouped by the subsystem or pathway that their identifiers have in BiGG, VMH, KEGG or MetaCyc, so a group may be only a fragment of its pathway.

- 0.332226 H2O[endoplasmic reticulum] + dummyER_DSB_GPI_G6_OG_M1_M9_misf_G2 [endoplasmic reticulum] => 0.332226 D-mannose [endoplasmic reticulum] + dummyER_DSB_GPI_G6_OG_M1_M9_misf_G3 [endoplasmic reticulum]. dummyER_DSB_GPI_G6_OG_M1_M9_ERNG_FL_NG_Htm1p_Pdi1P complex ER demanosylation, no gene assigned.
- 0.0394632 H2O[endoplasmic reticulum] + dummyER_DSB_GPI_G6_OG_M1_M9_misf_G3 [endoplasmic reticulum] => 0.0394632 6-O-2-O-alpha-D-mannosyl-(1-2)-{alpha-D-mannosyl-2-O-((2-aminoethyl)phosphoryl)-(1-2)-alpha-D-mannosyl-(1-6)-2-O-((2-aminoethyl)phosphoryl)-alpha-D-mannosyl-(1-4)-alpha-D-glucosaminyl}-O-inositol-P-ceramide C (C26) [endoplasmic reticulum] + dummyER_DSB_GPI_G6_OG_M1_M9_misf_G4 [endoplasmic reticulum]. dummyER DSB GPI G6 OG M1 M9 GPImisfoldII, no gene assigned.
- 0.210287 oxygen[endoplasmic reticulum] + 0.420575 glutathione [endoplasmic reticulum] + dummyER_DSB_GPI_G6_OG_M1_M9_misf [endoplasmic reticulum] => 0.210287 glutathione disulfide [endoplasmic reticulum] + 0.210287 hydrogen peroxide [endoplasmic reticulum] + dummyER_DSB_GPI_G6_OG_M1_M9_misf2 [endoplasmic reticulum]. dummyER DSB GPI G6 OG M1 M9 cycle accumulation sec pdi1p ero1p complex, no gene assigned.
- 8 glutathione [endoplasmic reticulum] + Amylase_DSB_M9_misf [endoplasmic reticulum] => 8 H+[endoplasmic reticulum] + 4 glutathione disulfide [endoplasmic reticulum] + Amylase_DSB_M9_misf_G1 [endoplasmic reticulum]. Amylase DSB M9 ERAD2A sec Pdi1p complex, no gene assigned.
- H2O[endoplasmic reticulum] + Amylase_DSB_M9_misf_G1 [endoplasmic reticulum] => D-mannose [endoplasmic reticulum] + Amylase_DSB_M9_misf_G2 [endoplasmic reticulum]. Amylase_DSB_M9_ER demanosylation_s_ERAD3A_sec_Mns1p_complex, no gene assigned.
- H2O[endoplasmic reticulum] + Amylase_DSB_M9_misf_G2 [endoplasmic reticulum] => D-mannose [endoplasmic reticulum] + Amylase_DSB_M9_misf_G3 [endoplasmic reticulum]. Amylase_DSB_M9_ERNG_FL_NG_Htm1p_Pdi1P complex ER demanosylation, no gene assigned.
- 40 oxygen[endoplasmic reticulum] + 80 glutathione [endoplasmic reticulum] + Amylase_DSB_M9_misf [endoplasmic reticulum] => 40 glutathione disulfide [endoplasmic reticulum] + 40 hydrogen peroxide [endoplasmic reticulum] + Amylase_DSB_M9_misf2 [endoplasmic reticulum]. Amylase DSB M9 cycle accumulation sec pdi1p ero1p complex, no gene assigned.
- 140 H2O[endoplasmic reticulum] + 140 ATP [endoplasmic reticulum] + Amylase_DSB_M9_misf2 [endoplasmic reticulum] => 140 H+[endoplasmic reticulum] + 140 phosphate [endoplasmic reticulum] + 140 ADP [endoplasmic reticulum] + Amylase_DSB_M9_misfolding_acc [endoplasmic reticulum]. Amylase DSB M9 cycle accumulation sec acc kar2p complex, no gene assigned.
- H2O [mitochondrion] + ATP [mitochondrion] + glutathione [mitochondrion] => H+ [mitochondrion] + ADP [mitochondrion] + phosphate [mitochondrion] + glutathione [cytoplasm]. active diffusion: glutathione [m]=>[c], encoded by KLMA_10089.
- H2O [mitochondrion] + ATP [mitochondrion] + glutathione [mitochondrion] => H+ [mitochondrion] + ADP [mitochondrion] + phosphate [mitochondrion] + glutathione [cytoplasm]. active diffusion: glutathione [m]=>[c], encoded by KLMA_80021.
- H2O [mitochondrion] + ATP [mitochondrion] + glutathione [mitochondrion] => H+ [mitochondrion] + ADP [mitochondrion] + phosphate [mitochondrion] + glutathione [cytoplasm]. active diffusion: glutathione [m]=>[c], encoded by KLMA_30034.
- H2O [mitochondrion] + ATP [mitochondrion] + hexadec-2-enoyl-CoA [cytoplasm] => H+ [mitochondrion] + ADP [mitochondrion] + phosphate [mitochondrion] + hexadec-2-enoyl-CoA [mitochondrion]. active diffusion: hexadec-2-enoyl-CoA [m]=>[c], encoded by KLMA_20193.
- ATP [cytoplasm] + H2O [cytoplasm] + lanosterol [cytoplasm] => H+ [cytoplasm] + ADP [cytoplasm] + phosphate [cytoplasm] + lanosterol [extracellular]. active diffusion: lanosterol [c]=>[e], encoded by KLMA_20644.
- ATP [cytoplasm] + H2O [cytoplasm] + lanosterol [cytoplasm] => H+ [cytoplasm] + ADP [cytoplasm] + phosphate [cytoplasm] + lanosterol [extracellular]. active diffusion: lanosterol [c]=>[e], encoded by KLMA_50118.
- ATP [cytoplasm] + H2O [cytoplasm] + lanosterol [cytoplasm] => H+ [cytoplasm] + ADP [cytoplasm] + phosphate [cytoplasm] + lanosterol [extracellular]. active diffusion: lanosterol [c]=>[e], encoded by KLMA_70191.
- ATP [cytoplasm] + H2O [cytoplasm] + lanosterol [cytoplasm] => H+ [cytoplasm] + ADP [cytoplasm] + phosphate [cytoplasm] + lanosterol [extracellular]. active diffusion: lanosterol [c]=>[e], encoded by KLMA_10710.
- ATP [cytoplasm] + H2O [cytoplasm] + lanosterol [cytoplasm] => H+ [cytoplasm] + ADP [cytoplasm] + phosphate [cytoplasm] + lanosterol [extracellular]. active diffusion: lanosterol [c]=>[e], encoded by KLMA_50290.
- H2O [mitochondrion] + ATP [mitochondrion] + myristoyl-CoA [cytoplasm] => H+ [mitochondrion] + ADP [mitochondrion] + phosphate [mitochondrion] + myristoyl-CoA [mitochondrion]. active diffusion: myristoyl-CoA [m]=>[c], encoded by KLMA_20193.
- H2O [mitochondrion] + ATP [mitochondrion] + palmitoyl-CoA [cytoplasm] => H+ [mitochondrion] + ADP [mitochondrion] + phosphate [mitochondrion] + palmitoyl-CoA [mitochondrion]. active diffusion: palmitoyl-CoA [m]=>[c], encoded by KLMA_20193.
- ATP [cytoplasm] + H2O [cytoplasm] + riboflavin [extracellular] => H+ [cytoplasm] + ADP [cytoplasm] + phosphate [cytoplasm] + riboflavin [cytoplasm]. active diffusion: riboflavin [e]=>[c], encoded by KLMA_10655.
- ATP [cytoplasm] + H2O [cytoplasm] + riboflavin [extracellular] => H+ [cytoplasm] + ADP [cytoplasm] + phosphate [cytoplasm] + riboflavin [cytoplasm]. active diffusion: riboflavin [e]=>[c], encoded by KLMA_40244.
- ATP [cytoplasm] + H2O [cytoplasm] + riboflavin [extracellular] => H+ [cytoplasm] + ADP [cytoplasm] + phosphate [cytoplasm] + riboflavin [cytoplasm]. active diffusion: riboflavin [e]=>[c], encoded by KLMA_40245.
- ATP [cytoplasm] + H2O [cytoplasm] + riboflavin [extracellular] => H+ [cytoplasm] + ADP [cytoplasm] + phosphate [cytoplasm] + riboflavin [cytoplasm]. active diffusion: riboflavin [e]=>[c], encoded by KLMA_10653.
- TDP [mitochondrion] + H2O [mitochondrion] + ATP [mitochondrion] => TDP [cytoplasm] + H+ [mitochondrion] + ADP [mitochondrion] + phosphate [mitochondrion]. active diffusion: TDP [m]=>[c], encoded by KLMA_10089.
- TDP [mitochondrion] + H2O [mitochondrion] + ATP [mitochondrion] => TDP [cytoplasm] + H+ [mitochondrion] + ADP [mitochondrion] + phosphate [mitochondrion]. active diffusion: TDP [m]=>[c], encoded by KLMA_80021.
- TDP [mitochondrion] + H2O [mitochondrion] + ATP [mitochondrion] => TDP [cytoplasm] + H+ [mitochondrion] + ADP [mitochondrion] + phosphate [mitochondrion]. active diffusion: TDP [m]=>[c], encoded by KLMA_30034.
- H2O [mitochondrion] + ATP [mitochondrion] + trans-tetradec-2-enoyl-CoA [cytoplasm] => H+ [mitochondrion] + ADP [mitochondrion] + phosphate [mitochondrion] + trans-tetradec-2-enoyl-CoA [mitochondrion]. active diffusion: trans-tetradec-2-enoyl-CoA [m]=>[c], encoded by KLMA_20193.
- ATP [cytoplasm] + H2O [cytoplasm] + vitamin D3 [cytoplasm] => H+ [cytoplasm] + ADP [cytoplasm] + phosphate [cytoplasm] + vitamin D3 [extracellular]. active diffusion: vitamin D3 [c]=>[e], encoded by KLMA_20644.
- ATP [cytoplasm] + H2O [cytoplasm] + vitamin D3 [cytoplasm] => H+ [cytoplasm] + ADP [cytoplasm] + phosphate [cytoplasm] + vitamin D3 [extracellular]. active diffusion: vitamin D3 [c]=>[e], encoded by KLMA_50118.
- ATP [cytoplasm] + H2O [cytoplasm] + vitamin D3 [cytoplasm] => H+ [cytoplasm] + ADP [cytoplasm] + phosphate [cytoplasm] + vitamin D3 [extracellular]. active diffusion: vitamin D3 [c]=>[e], encoded by KLMA_70191.
- ATP [cytoplasm] + H2O [cytoplasm] + vitamin D3 [cytoplasm] => H+ [cytoplasm] + ADP [cytoplasm] + phosphate [cytoplasm] + vitamin D3 [extracellular]. active diffusion: vitamin D3 [c]=>[e], encoded by KLMA_10710.
- ATP [cytoplasm] + H2O [cytoplasm] + vitamin D3 [cytoplasm] => H+ [cytoplasm] + ADP [cytoplasm] + phosphate [cytoplasm] + vitamin D3 [extracellular]. active diffusion: vitamin D3 [c]=>[e], encoded by KLMA_50290.
- H+ [extracellular] + 5-aminolevulinate [extracellular] => H+ [cytoplasm] + 5-aminolevulinate [cytoplasm]. symport: 5-aminolevulinate, H+ [e]=>[c], encoded by KLMA_50040.
- 5-aminolevulinate [cytoplasm] <=> 5-aminolevulinate [mitochondrion]. diffusion: 5-aminolevulinate[c]<=>[m], no gene assigned.
- H+ [extracellular] + 5-aminolevulinate [extracellular] => H+ [cytoplasm] + 5-aminolevulinate [cytoplasm]. symport: 5-aminolevulinate, H+ [e]=>[c], encoded by KLMA_20833.
- H+ [extracellular] + 5-aminolevulinate [extracellular] => H+ [cytoplasm] + 5-aminolevulinate [cytoplasm]. symport: 5-aminolevulinate, H+ [e]=>[c], encoded by KLMA_50637.
- H+ [extracellular] + 5-aminolevulinate [extracellular] => H+ [cytoplasm] + 5-aminolevulinate [cytoplasm]. symport: 5-aminolevulinate, H+ [e]=>[c], encoded by KLMA_10106.
- H+ [extracellular] + 5-aminolevulinate [extracellular] => H+ [cytoplasm] + 5-aminolevulinate [cytoplasm]. symport: 5-aminolevulinate, H+ [e]=>[c], encoded by KLMA_60074.
- H+ [extracellular] + 5-aminolevulinate [extracellular] => H+ [cytoplasm] + 5-aminolevulinate [cytoplasm]. symport: 5-aminolevulinate, H+ [e]=>[c], encoded by KLMA_10394.
- H+ [extracellular] + 5-aminolevulinate [extracellular] => H+ [cytoplasm] + 5-aminolevulinate [cytoplasm]. symport: 5-aminolevulinate, H+ [e]=>[c], encoded by KLMA_10071.
- H+ [extracellular] + 5-aminolevulinate [extracellular] => H+ [cytoplasm] + 5-aminolevulinate [cytoplasm]. symport: 5-aminolevulinate, H+ [e]=>[c], encoded by KLMA_80054.
- H+ [extracellular] + 5-aminolevulinate [extracellular] => H+ [cytoplasm] + 5-aminolevulinate [cytoplasm]. symport: 5-aminolevulinate, H+ [e]=>[c], encoded by KLMA_30509.
- H+ [extracellular] + 5-aminolevulinate [extracellular] => H+ [cytoplasm] + 5-aminolevulinate [cytoplasm]. symport: 5-aminolevulinate, H+ [e]=>[c], encoded by KLMA_10107.
- H+ [extracellular] + 5-aminolevulinate [extracellular] => H+ [cytoplasm] + 5-aminolevulinate [cytoplasm]. symport: 5-aminolevulinate, H+ [e]=>[c], encoded by KLMA_30073.
- H+ [extracellular] + 5-aminolevulinate [extracellular] => H+ [cytoplasm] + 5-aminolevulinate [cytoplasm]. symport: 5-aminolevulinate, H+ [e]=>[c], encoded by KLMA_70214.
- H+ [extracellular] + 5-aminolevulinate [extracellular] => H+ [cytoplasm] + 5-aminolevulinate [cytoplasm]. symport: 5-aminolevulinate, H+ [e]=>[c], encoded by KLMA_30017.
- H+ [extracellular] + 5-aminolevulinate [extracellular] => H+ [cytoplasm] + 5-aminolevulinate [cytoplasm]. symport: 5-aminolevulinate, H+ [e]=>[c], encoded by KLMA_60221.
- H+ [extracellular] + 5-aminolevulinate [extracellular] => H+ [cytoplasm] + 5-aminolevulinate [cytoplasm]. symport: 5-aminolevulinate, H+ [e]=>[c], encoded by KLMA_50232.
- H+ [extracellular] + 5-aminolevulinate [extracellular] => H+ [cytoplasm] + 5-aminolevulinate [cytoplasm]. symport: 5-aminolevulinate, H+ [e]=>[c], encoded by KLMA_30352.
- H+ [extracellular] + 5-aminolevulinate [extracellular] => H+ [cytoplasm] + 5-aminolevulinate [cytoplasm]. symport: 5-aminolevulinate, H+ [e]=>[c], encoded by KLMA_50507.
- H+ [extracellular] + 5-aminolevulinate [extracellular] => H+ [cytoplasm] + 5-aminolevulinate [cytoplasm]. symport: 5-aminolevulinate, H+ [e]=>[c], encoded by KLMA_10532.
- H+ [extracellular] + 5-aminolevulinate [extracellular] => H+ [cytoplasm] + 5-aminolevulinate [cytoplasm]. symport: 5-aminolevulinate, H+ [e]=>[c], encoded by KLMA_10386.
- H+ [extracellular] + 5-aminolevulinate [extracellular] => H+ [cytoplasm] + 5-aminolevulinate [cytoplasm]. symport: 5-aminolevulinate, H+ [e]=>[c], encoded by KLMA_70384.
- H+ [extracellular] + 5-aminolevulinate [extracellular] => H+ [cytoplasm] + 5-aminolevulinate [cytoplasm]. symport: 5-aminolevulinate, H+ [e]=>[c], encoded by KLMA_80006.
- H+ [extracellular] + 5-aminolevulinate [extracellular] => H+ [cytoplasm] + 5-aminolevulinate [cytoplasm]. symport: 5-aminolevulinate, H+ [e]=>[c], encoded by KLMA_80007.
- H+ [extracellular] + 5-aminolevulinate [extracellular] => H+ [cytoplasm] + 5-aminolevulinate [cytoplasm]. symport: 5-aminolevulinate, H+ [e]=>[c], encoded by KLMA_10102.
- H+ [extracellular] + 5-aminolevulinate [extracellular] => H+ [cytoplasm] + 5-aminolevulinate [cytoplasm]. symport: 5-aminolevulinate, H+ [e]=>[c], encoded by KLMA_70424.
- H+ [extracellular] + 5-aminolevulinate [extracellular] => H+ [cytoplasm] + 5-aminolevulinate [cytoplasm]. symport: 5-aminolevulinate, H+ [e]=>[c], encoded by KLMA_80233.
- H+ [extracellular] + 5-aminolevulinate [extracellular] => H+ [cytoplasm] + 5-aminolevulinate [cytoplasm]. symport: 5-aminolevulinate, H+ [e]=>[c], encoded by KLMA_70152.
- H+ [extracellular] + 5-aminolevulinate [extracellular] => H+ [cytoplasm] + 5-aminolevulinate [cytoplasm]. symport: 5-aminolevulinate, H+ [e]=>[c], encoded by KLMA_80122.
- H+ [extracellular] + 5-aminolevulinate [extracellular] => H+ [cytoplasm] + 5-aminolevulinate [cytoplasm]. symport: 5-aminolevulinate, H+ [e]=>[c], encoded by KLMA_40123.
- H+ [extracellular] + 5-aminolevulinate [extracellular] => H+ [cytoplasm] + 5-aminolevulinate [cytoplasm]. symport: 5-aminolevulinate, H+ [e]=>[c], encoded by KLMA_10005.
- H+ [extracellular] + adenine [extracellular] => H+ [cytoplasm] + adenine [cytoplasm]. symport: adenine, H+ [e]=>[c], encoded by KLMA_10836.
- H+ [extracellular] + adenine [extracellular] => H+ [cytoplasm] + adenine [cytoplasm]. symport: adenine, H+ [e]=>[c], encoded by KLMA_70007.
- H+ [extracellular] + adenine [extracellular] => H+ [cytoplasm] + adenine [cytoplasm]. symport: adenine, H+ [e]=>[c], encoded by KLMA_70186.
- H+ [extracellular] + adenine [extracellular] => H+ [cytoplasm] + adenine [cytoplasm]. symport: adenine, H+ [e]=>[c], encoded by KLMA_70462.
- H+ [extracellular] + adenine [extracellular] => H+ [cytoplasm] + adenine [cytoplasm]. symport: adenine, H+ [e]=>[c], encoded by KLMA_80427.
- H+ [extracellular] + adenine [extracellular] => H+ [cytoplasm] + adenine [cytoplasm]. symport: adenine, H+ [e]=>[c], encoded by KLMA_20490.
- H+ [extracellular] + beta-alanine [extracellular] => H+ [cytoplasm] + beta-alanine [cytoplasm]. symport: beta-alanine, H+ [e]=>[c], encoded by KLMA_50040.
- H+ [extracellular] + beta-alanine [extracellular] => H+ [cytoplasm] + beta-alanine [cytoplasm]. symport: beta-alanine, H+ [e]=>[c], encoded by KLMA_30017.
- H+ [extracellular] + beta-alanine [extracellular] => H+ [cytoplasm] + beta-alanine [cytoplasm]. symport: beta-alanine, H+ [e]=>[c], encoded by KLMA_60221.
- H+ [extracellular] + beta-alanine [extracellular] => H+ [cytoplasm] + beta-alanine [cytoplasm]. symport: beta-alanine, H+ [e]=>[c], encoded by KLMA_50232.
- H+ [extracellular] + beta-alanine [extracellular] => H+ [cytoplasm] + beta-alanine [cytoplasm]. symport: beta-alanine, H+ [e]=>[c], encoded by KLMA_30352.
- H+ [extracellular] + beta-alanine [extracellular] => H+ [cytoplasm] + beta-alanine [cytoplasm]. symport: beta-alanine, H+ [e]=>[c], encoded by KLMA_50507.
- H+ [extracellular] + beta-alanine [extracellular] => H+ [cytoplasm] + beta-alanine [cytoplasm]. symport: beta-alanine, H+ [e]=>[c], encoded by KLMA_10532.
- H+ [extracellular] + beta-alanine [extracellular] => H+ [cytoplasm] + beta-alanine [cytoplasm]. symport: beta-alanine, H+ [e]=>[c], encoded by KLMA_70214.
- H+ [extracellular] + beta-alanine [extracellular] => H+ [cytoplasm] + beta-alanine [cytoplasm]. symport: beta-alanine, H+ [e]=>[c], encoded by KLMA_40123.
- H+ [extracellular] + beta-alanine [extracellular] => H+ [cytoplasm] + beta-alanine [cytoplasm]. symport: beta-alanine, H+ [e]=>[c], encoded by KLMA_10106.
- H+ [extracellular] + beta-alanine [extracellular] => H+ [cytoplasm] + beta-alanine [cytoplasm]. symport: beta-alanine, H+ [e]=>[c], encoded by KLMA_60074.
- H+ [extracellular] + beta-alanine [extracellular] => H+ [cytoplasm] + beta-alanine [cytoplasm]. symport: beta-alanine, H+ [e]=>[c], encoded by KLMA_10394.
- H+ [extracellular] + beta-alanine [extracellular] => H+ [cytoplasm] + beta-alanine [cytoplasm]. symport: beta-alanine, H+ [e]=>[c], encoded by KLMA_10071.
- H+ [extracellular] + beta-alanine [extracellular] => H+ [cytoplasm] + beta-alanine [cytoplasm]. symport: beta-alanine, H+ [e]=>[c], encoded by KLMA_80054.
- H+ [extracellular] + beta-alanine [extracellular] => H+ [cytoplasm] + beta-alanine [cytoplasm]. symport: beta-alanine, H+ [e]=>[c], encoded by KLMA_10107.
- H+ [extracellular] + biotin [extracellular] => H+ [cytoplasm] + biotin [cytoplasm]. symport: biotin H+ [e]=>[c], encoded by KLMA_50278.
- H+ [extracellular] + choline [extracellular] => H+ [cytoplasm] + choline [cytoplasm]. symport: choline, H+ [e]=>[c], encoded by KLMA_50040.
- H+ [extracellular] + choline [extracellular] => H+ [cytoplasm] + choline [cytoplasm]. symport: choline, H+ [e]=>[c], encoded by KLMA_20833.
- H+ [extracellular] + choline [extracellular] => H+ [cytoplasm] + choline [cytoplasm]. symport: choline, H+ [e]=>[c], encoded by KLMA_50637.
- H+ [extracellular] + choline [extracellular] => H+ [cytoplasm] + choline [cytoplasm]. symport: choline, H+ [e]=>[c], encoded by KLMA_10106.
- H+ [extracellular] + choline [extracellular] => H+ [cytoplasm] + choline [cytoplasm]. symport: choline, H+ [e]=>[c], encoded by KLMA_60074.
- H+ [extracellular] + choline [extracellular] => H+ [cytoplasm] + choline [cytoplasm]. symport: choline, H+ [e]=>[c], encoded by KLMA_10394.
- H+ [extracellular] + choline [extracellular] => H+ [cytoplasm] + choline [cytoplasm]. symport: choline, H+ [e]=>[c], encoded by KLMA_10071.
- H+ [extracellular] + choline [extracellular] => H+ [cytoplasm] + choline [cytoplasm]. symport: choline, H+ [e]=>[c], encoded by KLMA_80054.
- H+ [extracellular] + choline [extracellular] => H+ [cytoplasm] + choline [cytoplasm]. symport: choline, H+ [e]=>[c], encoded by KLMA_30509.
- H+ [extracellular] + choline [extracellular] => H+ [cytoplasm] + choline [cytoplasm]. symport: choline, H+ [e]=>[c], encoded by KLMA_10107.
- H+ [extracellular] + choline [extracellular] => H+ [cytoplasm] + choline [cytoplasm]. symport: choline, H+ [e]=>[c], encoded by KLMA_30073.
- H+ [extracellular] + choline [extracellular] => H+ [cytoplasm] + choline [cytoplasm]. symport: choline, H+ [e]=>[c], encoded by KLMA_70214.
- H+ [extracellular] + choline [extracellular] => H+ [cytoplasm] + choline [cytoplasm]. symport: choline, H+ [e]=>[c], encoded by KLMA_30017.
- H+ [extracellular] + choline [extracellular] => H+ [cytoplasm] + choline [cytoplasm]. symport: choline, H+ [e]=>[c], encoded by KLMA_60221.
- H+ [extracellular] + choline [extracellular] => H+ [cytoplasm] + choline [cytoplasm]. symport: choline, H+ [e]=>[c], encoded by KLMA_50232.
- H+ [extracellular] + choline [extracellular] => H+ [cytoplasm] + choline [cytoplasm]. symport: choline, H+ [e]=>[c], encoded by KLMA_30352.
- H+ [extracellular] + choline [extracellular] => H+ [cytoplasm] + choline [cytoplasm]. symport: choline, H+ [e]=>[c], encoded by KLMA_50507.
- H+ [extracellular] + choline [extracellular] => H+ [cytoplasm] + choline [cytoplasm]. symport: choline, H+ [e]=>[c], encoded by KLMA_10532.
- H+ [extracellular] + choline [extracellular] => H+ [cytoplasm] + choline [cytoplasm]. symport: choline, H+ [e]=>[c], encoded by KLMA_10386.
- H+ [extracellular] + choline [extracellular] => H+ [cytoplasm] + choline [cytoplasm]. symport: choline, H+ [e]=>[c], encoded by KLMA_70384.
- H+ [extracellular] + choline [extracellular] => H+ [cytoplasm] + choline [cytoplasm]. symport: choline, H+ [e]=>[c], encoded by KLMA_80006.
- H+ [extracellular] + choline [extracellular] => H+ [cytoplasm] + choline [cytoplasm]. symport: choline, H+ [e]=>[c], encoded by KLMA_80007.
- H+ [extracellular] + choline [extracellular] => H+ [cytoplasm] + choline [cytoplasm]. symport: choline, H+ [e]=>[c], encoded by KLMA_10102.
- H+ [extracellular] + choline [extracellular] => H+ [cytoplasm] + choline [cytoplasm]. symport: choline, H+ [e]=>[c], encoded by KLMA_70424.
- H+ [extracellular] + choline [extracellular] => H+ [cytoplasm] + choline [cytoplasm]. symport: choline, H+ [e]=>[c], encoded by KLMA_80233.
- H+ [extracellular] + choline [extracellular] => H+ [cytoplasm] + choline [cytoplasm]. symport: choline, H+ [e]=>[c], encoded by KLMA_70152.
- H+ [extracellular] + choline [extracellular] => H+ [cytoplasm] + choline [cytoplasm]. symport: choline, H+ [e]=>[c], encoded by KLMA_80122.
- H+ [extracellular] + choline [extracellular] => H+ [cytoplasm] + choline [cytoplasm]. symport: choline, H+ [e]=>[c], encoded by KLMA_40123.
- H+ [extracellular] + choline [extracellular] => H+ [cytoplasm] + choline [cytoplasm]. symport: choline, H+ [e]=>[c], encoded by KLMA_10005.
- H+ [extracellular] + cytosine [extracellular] => H+ [cytoplasm] + cytosine [cytoplasm]. symport: cytosine, H+ [e]=>[c], encoded by KLMA_10836.
- H+ [extracellular] + cytosine [extracellular] => H+ [cytoplasm] + cytosine [cytoplasm]. symport: cytosine, H+ [e]=>[c], encoded by KLMA_70007.
- H+ [extracellular] + cytosine [extracellular] => H+ [cytoplasm] + cytosine [cytoplasm]. symport: cytosine, H+ [e]=>[c], encoded by KLMA_70186.
- H+ [extracellular] + cytosine [extracellular] => H+ [cytoplasm] + cytosine [cytoplasm]. symport: cytosine, H+ [e]=>[c], encoded by KLMA_70462.
- H+ [extracellular] + cytosine [extracellular] => H+ [cytoplasm] + cytosine [cytoplasm]. symport: cytosine, H+ [e]=>[c], encoded by KLMA_80427.
- H+ [extracellular] + cytosine [extracellular] => H+ [cytoplasm] + cytosine [cytoplasm]. symport: cytosine, H+ [e]=>[c], encoded by KLMA_20490.
- H+ [extracellular] + D-alanine [extracellular] => H+ [cytoplasm] + D-alanine [cytoplasm]. symport: D-alanine, H+ [e]=>[c], encoded by KLMA_50040.
- H+ [extracellular] + D-alanine [extracellular] => H+ [cytoplasm] + D-alanine [cytoplasm]. symport: D-alanine, H+ [e]=>[c], encoded by KLMA_20833.
- H+ [extracellular] + D-alanine [extracellular] => H+ [cytoplasm] + D-alanine [cytoplasm]. symport: D-alanine, H+ [e]=>[c], encoded by KLMA_50637.
- H+ [extracellular] + D-alanine [extracellular] => H+ [cytoplasm] + D-alanine [cytoplasm]. symport: D-alanine, H+ [e]=>[c], encoded by KLMA_10106.
- H+ [extracellular] + D-alanine [extracellular] => H+ [cytoplasm] + D-alanine [cytoplasm]. symport: D-alanine, H+ [e]=>[c], encoded by KLMA_60074.
- H+ [extracellular] + D-alanine [extracellular] => H+ [cytoplasm] + D-alanine [cytoplasm]. symport: D-alanine, H+ [e]=>[c], encoded by KLMA_10394.
- H+ [extracellular] + D-alanine [extracellular] => H+ [cytoplasm] + D-alanine [cytoplasm]. symport: D-alanine, H+ [e]=>[c], encoded by KLMA_10071.
- H+ [extracellular] + D-alanine [extracellular] => H+ [cytoplasm] + D-alanine [cytoplasm]. symport: D-alanine, H+ [e]=>[c], encoded by KLMA_80054.
- H+ [extracellular] + D-alanine [extracellular] => H+ [cytoplasm] + D-alanine [cytoplasm]. symport: D-alanine, H+ [e]=>[c], encoded by KLMA_30509.
- H+ [extracellular] + D-alanine [extracellular] => H+ [cytoplasm] + D-alanine [cytoplasm]. symport: D-alanine, H+ [e]=>[c], encoded by KLMA_10107.
- H+ [extracellular] + D-alanine [extracellular] => H+ [cytoplasm] + D-alanine [cytoplasm]. symport: D-alanine, H+ [e]=>[c], encoded by KLMA_30073.
- H+ [extracellular] + D-alanine [extracellular] => H+ [cytoplasm] + D-alanine [cytoplasm]. symport: D-alanine, H+ [e]=>[c], encoded by KLMA_70214.
- H+ [extracellular] + D-alanine [extracellular] => H+ [cytoplasm] + D-alanine [cytoplasm]. symport: D-alanine, H+ [e]=>[c], encoded by KLMA_30017.
- H+ [extracellular] + D-alanine [extracellular] => H+ [cytoplasm] + D-alanine [cytoplasm]. symport: D-alanine, H+ [e]=>[c], encoded by KLMA_60221.
- H+ [extracellular] + D-alanine [extracellular] => H+ [cytoplasm] + D-alanine [cytoplasm]. symport: D-alanine, H+ [e]=>[c], encoded by KLMA_50232.
- H+ [extracellular] + D-alanine [extracellular] => H+ [cytoplasm] + D-alanine [cytoplasm]. symport: D-alanine, H+ [e]=>[c], encoded by KLMA_30352.
- H+ [extracellular] + D-alanine [extracellular] => H+ [cytoplasm] + D-alanine [cytoplasm]. symport: D-alanine, H+ [e]=>[c], encoded by KLMA_50507.
- H+ [extracellular] + D-alanine [extracellular] => H+ [cytoplasm] + D-alanine [cytoplasm]. symport: D-alanine, H+ [e]=>[c], encoded by KLMA_10532.
- H+ [extracellular] + D-alanine [extracellular] => H+ [cytoplasm] + D-alanine [cytoplasm]. symport: D-alanine, H+ [e]=>[c], encoded by KLMA_10386.
- H+ [extracellular] + D-alanine [extracellular] => H+ [cytoplasm] + D-alanine [cytoplasm]. symport: D-alanine, H+ [e]=>[c], encoded by KLMA_70384.
- H+ [extracellular] + D-alanine [extracellular] => H+ [cytoplasm] + D-alanine [cytoplasm]. symport: D-alanine, H+ [e]=>[c], encoded by KLMA_80006.
- H+ [extracellular] + D-alanine [extracellular] => H+ [cytoplasm] + D-alanine [cytoplasm]. symport: D-alanine, H+ [e]=>[c], encoded by KLMA_80007.
- H+ [extracellular] + D-alanine [extracellular] => H+ [cytoplasm] + D-alanine [cytoplasm]. symport: D-alanine, H+ [e]=>[c], encoded by KLMA_10102.
- H+ [extracellular] + D-alanine [extracellular] => H+ [cytoplasm] + D-alanine [cytoplasm]. symport: D-alanine, H+ [e]=>[c], encoded by KLMA_70424.
- H+ [extracellular] + D-alanine [extracellular] => H+ [cytoplasm] + D-alanine [cytoplasm]. symport: D-alanine, H+ [e]=>[c], encoded by KLMA_80233.
- H+ [extracellular] + D-alanine [extracellular] => H+ [cytoplasm] + D-alanine [cytoplasm]. symport: D-alanine, H+ [e]=>[c], encoded by KLMA_70152.
- H+ [extracellular] + D-alanine [extracellular] => H+ [cytoplasm] + D-alanine [cytoplasm]. symport: D-alanine, H+ [e]=>[c], encoded by KLMA_80122.
- H+ [extracellular] + D-alanine [extracellular] => H+ [cytoplasm] + D-alanine [cytoplasm]. symport: D-alanine, H+ [e]=>[c], encoded by KLMA_40123.
- H+ [extracellular] + D-alanine [extracellular] => H+ [cytoplasm] + D-alanine [cytoplasm]. symport: D-alanine, H+ [e]=>[c], encoded by KLMA_10005.
- H+ [extracellular] + DL-glutamate [extracellular] => H+ [cytoplasm] + DL-glutamate [cytoplasm]. symport: DL-glutamate, H+ [e]=>[c], encoded by KLMA_50040.
- H+ [extracellular] + DL-glutamate [extracellular] => H+ [cytoplasm] + DL-glutamate [cytoplasm]. symport: DL-glutamate, H+ [e]=>[c], encoded by KLMA_10071.
- H+ [extracellular] + DL-glutamate [extracellular] => H+ [cytoplasm] + DL-glutamate [cytoplasm]. symport: DL-glutamate, H+ [e]=>[c], encoded by KLMA_80054.
- H+ [extracellular] + DL-glutamate [extracellular] => H+ [cytoplasm] + DL-glutamate [cytoplasm]. symport: DL-glutamate, H+ [e]=>[c], encoded by KLMA_30509.
- H+ [extracellular] + DL-glutamate [extracellular] => H+ [cytoplasm] + DL-glutamate [cytoplasm]. symport: DL-glutamate, H+ [e]=>[c], encoded by KLMA_10107.
- H+ [extracellular] + DL-glutamate [extracellular] => H+ [cytoplasm] + DL-glutamate [cytoplasm]. symport: DL-glutamate, H+ [e]=>[c], encoded by KLMA_30017.
- H+ [extracellular] + DL-glutamate [extracellular] => H+ [cytoplasm] + DL-glutamate [cytoplasm]. symport: DL-glutamate, H+ [e]=>[c], encoded by KLMA_60221.
- H+ [extracellular] + DL-glutamate [extracellular] => H+ [cytoplasm] + DL-glutamate [cytoplasm]. symport: DL-glutamate, H+ [e]=>[c], encoded by KLMA_50232.
- H+ [extracellular] + DL-glutamate [extracellular] => H+ [cytoplasm] + DL-glutamate [cytoplasm]. symport: DL-glutamate, H+ [e]=>[c], encoded by KLMA_30352.
- H+ [extracellular] + DL-glutamate [extracellular] => H+ [cytoplasm] + DL-glutamate [cytoplasm]. symport: DL-glutamate, H+ [e]=>[c], encoded by KLMA_50507.
- H+ [extracellular] + DL-glutamate [extracellular] => H+ [cytoplasm] + DL-glutamate [cytoplasm]. symport: DL-glutamate, H+ [e]=>[c], encoded by KLMA_10532.
- H+ [extracellular] + DL-glutamate [extracellular] => H+ [cytoplasm] + DL-glutamate [cytoplasm]. symport: DL-glutamate, H+ [e]=>[c], encoded by KLMA_70214.
- H+ [extracellular] + DL-glutamate [extracellular] => H+ [cytoplasm] + DL-glutamate [cytoplasm]. symport: DL-glutamate, H+ [e]=>[c], encoded by KLMA_10386.
- H+ [extracellular] + DL-glutamate [extracellular] => H+ [cytoplasm] + DL-glutamate [cytoplasm]. symport: DL-glutamate, H+ [e]=>[c], encoded by KLMA_70384.
- H+ [extracellular] + DL-glutamate [extracellular] => H+ [cytoplasm] + DL-glutamate [cytoplasm]. symport: DL-glutamate, H+ [e]=>[c], encoded by KLMA_80006.
- H+ [extracellular] + DL-glutamate [extracellular] => H+ [cytoplasm] + DL-glutamate [cytoplasm]. symport: DL-glutamate, H+ [e]=>[c], encoded by KLMA_80007.
- H+ [extracellular] + DL-glutamate [extracellular] => H+ [cytoplasm] + DL-glutamate [cytoplasm]. symport: DL-glutamate, H+ [e]=>[c], encoded by KLMA_40123.
- H+ [extracellular] + DL-glutamate [extracellular] => H+ [cytoplasm] + DL-glutamate [cytoplasm]. symport: DL-glutamate, H+ [e]=>[c], encoded by KLMA_10005.
- H+ [extracellular] + DL-glutamate [extracellular] => H+ [cytoplasm] + DL-glutamate [cytoplasm]. symport: DL-glutamate, H+ [e]=>[c], encoded by KLMA_20833.
- H+ [extracellular] + DL-glutamate [extracellular] => H+ [cytoplasm] + DL-glutamate [cytoplasm]. symport: DL-glutamate, H+ [e]=>[c], encoded by KLMA_50637.
- H+ [extracellular] + DL-glutamate [extracellular] => H+ [cytoplasm] + DL-glutamate [cytoplasm]. symport: DL-glutamate, H+ [e]=>[c], encoded by KLMA_10106.
- H+ [extracellular] + DL-glutamate [extracellular] => H+ [cytoplasm] + DL-glutamate [cytoplasm]. symport: DL-glutamate, H+ [e]=>[c], encoded by KLMA_60074.
- H+ [extracellular] + DL-glutamate [extracellular] => H+ [cytoplasm] + DL-glutamate [cytoplasm]. symport: DL-glutamate, H+ [e]=>[c], encoded by KLMA_10394.
- H+ [extracellular] + gamma-aminobutyrate [extracellular] => H+ [cytoplasm] + gamma-aminobutyrate [cytoplasm]. symport: gamma-aminobutyrate, H+ [e]=>[c], encoded by KLMA_30017.
- H+ [extracellular] + gamma-aminobutyrate [extracellular] => H+ [cytoplasm] + gamma-aminobutyrate [cytoplasm]. symport: gamma-aminobutyrate, H+ [e]=>[c], encoded by KLMA_70384.
- H+ [extracellular] + guanine [extracellular] => H+ [cytoplasm] + guanine [cytoplasm]. symport: guanine, H+ [e]=>[c], encoded by KLMA_10836.
- H+ [extracellular] + guanine [extracellular] => H+ [cytoplasm] + guanine [cytoplasm]. symport: guanine, H+ [e]=>[c], encoded by KLMA_70007.
- H+ [extracellular] + guanine [extracellular] => H+ [cytoplasm] + guanine [cytoplasm]. symport: guanine, H+ [e]=>[c], encoded by KLMA_70186.
- H+ [extracellular] + guanine [extracellular] => H+ [cytoplasm] + guanine [cytoplasm]. symport: guanine, H+ [e]=>[c], encoded by KLMA_70462.
- H+ [extracellular] + guanine [extracellular] => H+ [cytoplasm] + guanine [cytoplasm]. symport: guanine, H+ [e]=>[c], encoded by KLMA_80427.
- H+ [extracellular] + guanine [extracellular] => H+ [cytoplasm] + guanine [cytoplasm]. symport: guanine, H+ [e]=>[c], encoded by KLMA_20490.
- H+ [extracellular] + ammonium [extracellular] => H+ [cytoplasm] + ammonium [cytoplasm]. symport: H+, ammonium [e]<=>[c], encoded by KLMA_20766.
- H+ [cytoplasm] + ammonium [cytoplasm] => H+ [extracellular] + ammonium [extracellular]. symport: H+, ammonium [e]<=>[c], encoded by KLMA_20766.
- H+ [extracellular] + ammonium [extracellular] => H+ [cytoplasm] + ammonium [cytoplasm]. symport: H+, ammonium [e]<=>[c], encoded by KLMA_70289.
- H+ [cytoplasm] + ammonium [cytoplasm] => H+ [extracellular] + ammonium [extracellular]. symport: H+, ammonium [e]<=>[c], encoded by KLMA_70289.
- H+ [extracellular] + L-selenocysteine [extracellular] => H+ [cytoplasm] + L-selenocysteine [cytoplasm]. symport: H+, L-selenocysteine [e]=>[c], encoded by KLMA_50040.
- H+ [extracellular] + L-selenocysteine [extracellular] => H+ [cytoplasm] + L-selenocysteine [cytoplasm]. symport: H+, L-selenocysteine [e]=>[c], encoded by KLMA_20833.
- H+ [extracellular] + L-selenocysteine [extracellular] => H+ [cytoplasm] + L-selenocysteine [cytoplasm]. symport: H+, L-selenocysteine [e]=>[c], encoded by KLMA_50637.
- H+ [extracellular] + L-selenocysteine [extracellular] => H+ [cytoplasm] + L-selenocysteine [cytoplasm]. symport: H+, L-selenocysteine [e]=>[c], encoded by KLMA_10106.
- H+ [extracellular] + L-selenocysteine [extracellular] => H+ [cytoplasm] + L-selenocysteine [cytoplasm]. symport: H+, L-selenocysteine [e]=>[c], encoded by KLMA_60074.
- H+ [extracellular] + L-selenocysteine [extracellular] => H+ [cytoplasm] + L-selenocysteine [cytoplasm]. symport: H+, L-selenocysteine [e]=>[c], encoded by KLMA_10394.
- H+ [extracellular] + L-selenocysteine [extracellular] => H+ [cytoplasm] + L-selenocysteine [cytoplasm]. symport: H+, L-selenocysteine [e]=>[c], encoded by KLMA_10071.
- H+ [extracellular] + L-selenocysteine [extracellular] => H+ [cytoplasm] + L-selenocysteine [cytoplasm]. symport: H+, L-selenocysteine [e]=>[c], encoded by KLMA_80054.
- H+ [extracellular] + L-selenocysteine [extracellular] => H+ [cytoplasm] + L-selenocysteine [cytoplasm]. symport: H+, L-selenocysteine [e]=>[c], encoded by KLMA_30509.
- H+ [extracellular] + L-selenocysteine [extracellular] => H+ [cytoplasm] + L-selenocysteine [cytoplasm]. symport: H+, L-selenocysteine [e]=>[c], encoded by KLMA_10107.
- H+ [extracellular] + L-selenocysteine [extracellular] => H+ [cytoplasm] + L-selenocysteine [cytoplasm]. symport: H+, L-selenocysteine [e]=>[c], encoded by KLMA_30073.
- H+ [extracellular] + L-selenocysteine [extracellular] => H+ [cytoplasm] + L-selenocysteine [cytoplasm]. symport: H+, L-selenocysteine [e]=>[c], encoded by KLMA_70214.
- H+ [extracellular] + L-selenocysteine [extracellular] => H+ [cytoplasm] + L-selenocysteine [cytoplasm]. symport: H+, L-selenocysteine [e]=>[c], encoded by KLMA_30017.
- H+ [extracellular] + L-selenocysteine [extracellular] => H+ [cytoplasm] + L-selenocysteine [cytoplasm]. symport: H+, L-selenocysteine [e]=>[c], encoded by KLMA_60221.
- H+ [extracellular] + L-selenocysteine [extracellular] => H+ [cytoplasm] + L-selenocysteine [cytoplasm]. symport: H+, L-selenocysteine [e]=>[c], encoded by KLMA_50232.
- H+ [extracellular] + L-selenocysteine [extracellular] => H+ [cytoplasm] + L-selenocysteine [cytoplasm]. symport: H+, L-selenocysteine [e]=>[c], encoded by KLMA_30352.
- H+ [extracellular] + L-selenocysteine [extracellular] => H+ [cytoplasm] + L-selenocysteine [cytoplasm]. symport: H+, L-selenocysteine [e]=>[c], encoded by KLMA_50507.
- H+ [extracellular] + L-selenocysteine [extracellular] => H+ [cytoplasm] + L-selenocysteine [cytoplasm]. symport: H+, L-selenocysteine [e]=>[c], encoded by KLMA_10532.
- H+ [extracellular] + L-selenocysteine [extracellular] => H+ [cytoplasm] + L-selenocysteine [cytoplasm]. symport: H+, L-selenocysteine [e]=>[c], encoded by KLMA_10386.
- H+ [extracellular] + L-selenocysteine [extracellular] => H+ [cytoplasm] + L-selenocysteine [cytoplasm]. symport: H+, L-selenocysteine [e]=>[c], encoded by KLMA_70384.
- H+ [extracellular] + L-selenocysteine [extracellular] => H+ [cytoplasm] + L-selenocysteine [cytoplasm]. symport: H+, L-selenocysteine [e]=>[c], encoded by KLMA_80006.
- H+ [extracellular] + L-selenocysteine [extracellular] => H+ [cytoplasm] + L-selenocysteine [cytoplasm]. symport: H+, L-selenocysteine [e]=>[c], encoded by KLMA_80007.
- H+ [extracellular] + L-selenocysteine [extracellular] => H+ [cytoplasm] + L-selenocysteine [cytoplasm]. symport: H+, L-selenocysteine [e]=>[c], encoded by KLMA_10102.
- H+ [extracellular] + L-selenocysteine [extracellular] => H+ [cytoplasm] + L-selenocysteine [cytoplasm]. symport: H+, L-selenocysteine [e]=>[c], encoded by KLMA_70424.
- H+ [extracellular] + L-selenocysteine [extracellular] => H+ [cytoplasm] + L-selenocysteine [cytoplasm]. symport: H+, L-selenocysteine [e]=>[c], encoded by KLMA_80233.
- H+ [extracellular] + L-selenocysteine [extracellular] => H+ [cytoplasm] + L-selenocysteine [cytoplasm]. symport: H+, L-selenocysteine [e]=>[c], encoded by KLMA_70152.
- H+ [extracellular] + L-selenocysteine [extracellular] => H+ [cytoplasm] + L-selenocysteine [cytoplasm]. symport: H+, L-selenocysteine [e]=>[c], encoded by KLMA_80122.
- H+ [extracellular] + L-selenocysteine [extracellular] => H+ [cytoplasm] + L-selenocysteine [cytoplasm]. symport: H+, L-selenocysteine [e]=>[c], encoded by KLMA_40123.
- H+ [extracellular] + L-selenocysteine [extracellular] => H+ [cytoplasm] + L-selenocysteine [cytoplasm]. symport: H+, L-selenocysteine [e]=>[c], encoded by KLMA_10005.
- H+ [extracellular] + phosphate [extracellular] => H+ [cytoplasm] + phosphate [cytoplasm]. symport: H+, phosphate [e]<=>[c], encoded by KLMA_80389.
- H+ [cytoplasm] + phosphate [cytoplasm] => H+ [extracellular] + phosphate [extracellular]. symport: H+, phosphate [e]<=>[c], encoded by KLMA_80389.
- H+ [extracellular] + phosphate [extracellular] => H+ [cytoplasm] + phosphate [cytoplasm]. symport: H+, phosphate [e]<=>[c], encoded by KLMA_80273.
- H+ [cytoplasm] + phosphate [cytoplasm] => H+ [extracellular] + phosphate [extracellular]. symport: H+, phosphate [e]<=>[c], encoded by KLMA_80273.
- H+ [extracellular] + phosphate [extracellular] => H+ [cytoplasm] + phosphate [cytoplasm]. symport: H+, phosphate [e]<=>[c], encoded by KLMA_50360.
- H+ [cytoplasm] + phosphate [cytoplasm] => H+ [extracellular] + phosphate [extracellular]. symport: H+, phosphate [e]<=>[c], encoded by KLMA_50360.
- H+ [extracellular] + phosphate [extracellular] => H+ [cytoplasm] + phosphate [cytoplasm]. symport: H+, phosphate [e]<=>[c], encoded by KLMA_50361.
- H+ [cytoplasm] + phosphate [cytoplasm] => H+ [extracellular] + phosphate [extracellular]. symport: H+, phosphate [e]<=>[c], encoded by KLMA_50361.
- H+ [extracellular] + phosphate [extracellular] => H+ [cytoplasm] + phosphate [cytoplasm]. symport: H+, phosphate [e]<=>[c], encoded by KLMA_50362.
- H+ [cytoplasm] + phosphate [cytoplasm] => H+ [extracellular] + phosphate [extracellular]. symport: H+, phosphate [e]<=>[c], encoded by KLMA_50362.
- H+ [extracellular] + phosphate [extracellular] => H+ [cytoplasm] + phosphate [cytoplasm]. symport: H+, phosphate [e]<=>[c], encoded by KLMA_30601.
- H+ [cytoplasm] + phosphate [cytoplasm] => H+ [extracellular] + phosphate [extracellular]. symport: H+, phosphate [e]<=>[c], encoded by KLMA_30601.
- H+ [extracellular] + phosphate [extracellular] => H+ [cytoplasm] + phosphate [cytoplasm]. symport: H+, phosphate [e]<=>[c], encoded by KLMA_30672.